Clostridium ljungdahlii DSM 13528_GCF_000143685.1.seed (wupeng1998/PEAR): Reactions with no subsystem (part 2 of 2)
Organism: Clostridium ljungdahlii DSM 13528
227 reactions and 213 genes.

107. methionyl aminopeptidase (rxn12638_c0)
   H2O + gly-pro-L -> Glycine + L-Proline  (cytosol)
   Genes: WP_013237765.1 or WP_013239602.1 or WP_013239315.1 or WP_013239315.1 or WP_013240202.1

108. pyruvate ferredoxin oxidoreductase (rxn05938_c0), EC 1.2.7.1
   CO2 + Acetyl-CoA + H+ + Reducedferredoxin <-> CoA + Pyruvate + Oxidizedferredoxin  (cytosol)
   Genes: WP_013239572.1 or WP_013237599.1

109. UTP:pyruvate 2-O-phosphotransferase (rxn00460_c0), EC 2.7.1.40
   Pyruvate + UTP -> UDP + Phosphoenolpyruvate + H+  (cytosol)
   Genes: WP_013237008.1

110. CTP:pyruvate 2-O-phosphotransferase (rxn00411_c0), EC 2.7.1.40
   Pyruvate + CTP -> Phosphoenolpyruvate + H+ + CDP  (cytosol)
   Genes: WP_013237008.1

111. 2-Acetolactate pyruvate-lyase (carboxylating) (rxn02185_c0), EC 2.2.1.6
   Pyruvate + 2-Hydroxyethyl-ThPP -> TPP + ALCTT  (cytosol)

112. (S)-2-Aceto-2-hydroxybutanoate pyruvate-lyase (carboxylating) (rxn03194_c0), EC 2.2.1.6
   2-Oxobutyrate + 2-Hydroxyethyl-ThPP <-> TPP + 2-Aceto-2-hydroxybutanoate  (cytosol)
   Genes: WP_029170101.1 and (WP_013238695.1 or WP_013238990.1)

113. pyruvate carboxylase (rxn11274_c0)
   H2O + ATP + CO2 + Pyruvate -> ADP + Phosphate + Oxaloacetate + 2 H+  (cytosol)

114. isopentadecanoyl-Diacylglycerol kinase (rxn10256_c0), EC 2.7.1.107
   ATP + 1,2-Diisopentadecanoyl-sn-glycerol <-> ADP + 1,2-diisopentadecanoyl-sn-glycerol 3-phosphate  (cytosol)
   Genes: WP_013237474.1

115. isopentadecanoyl-phosphatidate cytidylyltransferase (rxn10223_c0), EC 2.7.7.41
   CTP + 1,2-diisopentadecanoyl-sn-glycerol 3-phosphate -> PPi + H+ + CDP-1,2-diisopentadecanoylglycerol  (cytosol)
   Genes: WP_013237972.1

116. anteisopentadecanoyl-lipoteichoic acid synthesis (n=24), linked, N-acetylglucosamine substituted (rxn10314_c0), EC 2.7.8.-
   24 UDP-N-acetylglucosamine + Anteisopentadecanoyllipoteichoic acid (n=24), linked, unsubstituted <-> 24 UDP + Anteisopentadecanoyllipoteichoic acid (n=24), linked, N-acetyl-D-glucosamine  (cytosol)
   Genes: WP_013236924.1

117. diacylglycerol kinase (n-C18:1) (rxn08300_c0), EC 2.7.1.107
   ATP + 1,2-Diacyl-sn-glycerol dioctadec-11-enoyl <-> ADP + 1,2-dioctadec-11-enoyl-sn-glycerol 3-phosphate  (cytosol)
   Genes: WP_013237474.1

118. CDP-diacylglycerol synthetase (n-C18:1) (rxn08312_c0), EC 2.7.7.41
   CTP + 1,2-dioctadec-11-enoyl-sn-glycerol 3-phosphate -> PPi + H+ + CDP-1,2-dioctadec-11-enoylglycerol  (cytosol)
   Genes: WP_013237972.1

119. diacylglycerol kinase (n-C16:0) (rxn08297_c0), EC 2.7.1.107
   ATP + 1,2-Diacyl-sn-glycerol dihexadecanoyl -> ADP + 1,2-dihexadecanoyl-sn-glycerol 3-phosphate  (cytosol)
   Genes: WP_013237474.1

120. CDP-diacylglycerol synthetase (n-C16:0) (rxn08309_c0), EC 2.7.7.41
   CTP + 1,2-dihexadecanoyl-sn-glycerol 3-phosphate -> PPi + H+ + CDP-1,2-dihexadecanoylglycerol  (cytosol)
   Genes: WP_013237972.1

121. guanylate kinase (GMP:dATP) (rxn09562_c0)
   H+ + dATP + GMP <-> GDP + dADP  (cytosol)
   Genes: WP_013237917.1

122. 6-methyl-3-hydroxy-octanoyl-ACP hydro-lyase (rxn05365_c0), EC 4.2.1.0
   6-methyl-3-hydroxy-octanoyl-ACP <-> H2O + 6-methyl-trans-oct-2-enoyl-ACP  (cytosol)
   Genes: WP_013240784.1

123. isotetradecanoyl-UDP-glucosyltransferase (monoglucosyl) (rxn10285_c0)
   UDP-glucose + 1,2-Diisotetradecanoyl-sn-glycerol <-> UDP + Monoglucosyl-1,2 diisotetradecanoylglycerol  (cytosol)
   Genes: WP_013236906.1

124. isotetradecanoyl-UDP-glucosyltransferase (diglucosyl) (rxn10276_c0)
   UDP-glucose + Monoglucosyl-1,2 diisotetradecanoylglycerol <-> UDP + Diglucosyl-1,2 diisotetradecanoylglycerol  (cytosol)
   Genes: WP_013236906.1

125. murein D,D-carboxypeptidase (murein5p4p) (periplasm) (rxn08893_c0), EC 3.4.16.4
   H2O + two linked disacharide pentapeptide and tetrapeptide murein units (uncrosslinked, middle of chain) <-> D-Alanine + two linked disacharide tetrapeptide murein units (uncrosslinked, middle of chain)  (cytosol)
   Genes: WP_013237798.1 or WP_013238006.1 or WP_013238101.1 or WP_013238233.1 or WP_013237414.1 or WP_029170125.1

126. UDP-N-acetylmuramoyl-L-alanyl-D-gamma-glutamyl-meso-2,6-diaminopimelate-D-alanine L,D-carboxypeptidase (rxn09359_c0)
   H2O + UDP-N-acetylmuramoyl-L-alanyl-D-gamma-glutamyl-meso-2,6-diaminopimelate-D-alanine <-> D-Alanine + UDP-N-acetylmuramoyl-L-alanyl-D-gamma-glutamyl-meso-2-6-diaminopimelate  (cytosol)
   Genes: WP_029170199.1

127. murein D,D-carboxypeptidase (murein5px4p) (periplasm) (rxn08890_c0), EC 3.4.16.4
   H2O + two disacharide linked murein units, pentapeptide crosslinked tetrapeptide (A2pm->D-ala) (middle of chain) <-> D-Alanine + two disacharide linked murein units, tetrapeptide corsslinked tetrapeptide (A2pm->D-ala) (middle of chain)  (cytosol)
   Genes: WP_013237798.1 or WP_013238006.1 or WP_013238101.1 or WP_013238233.1 or WP_013237414.1 or WP_029170125.1

128. D-alanine-poly(phosphoribitol) ligase (rxn10191_c0), EC 6.1.1.13
   45 ATP + 45 D-Alanine + Prenol-45n teichoic acid -> Prenol-45n teichoic acid-alanine substituted + 45 PPi + 45 AMP + 90 H+  (cytosol)

129. murein D,D-endopeptidase (murein4px4p) (periplasm) (rxn08895_c0)
   H2O + two disacharide linked murein units, tetrapeptide corsslinked tetrapeptide (A2pm->D-ala) (middle of chain) <-> two linked disacharide tetrapeptide murein units (uncrosslinked, middle of chain)  (cytosol)
   Genes: WP_013237798.1 or WP_013238006.1 or WP_013238101.1 or WP_013238233.1 or WP_013237414.1 or WP_029170125.1

130. 3-hydroxyacyl-[acyl-carrier-protein] dehydratase (n-C18:1) (rxn07980_c0), EC 4.2.1.61
   (R)-3-hydroxy-cis-vacc-11-enoyl-[acyl-carrier protein] <-> H2O + trans-3-cis-11-vacceoyl-[acyl-carrier protein]  (cytosol)
   Genes: WP_013240784.1

131. aminopeptidase (rxn12643_c0), EC 3.4.13.18
   H2O + Ala-Leu -> L-Alanine + L-Leucine  (cytosol)
   Genes: WP_013237765.1 or WP_013239602.1 or WP_013239315.1 or WP_013239315.1 or WP_013240202.1

132. myristoyl-lipoteichoic acid synthesis (n=24), linked, glucose substituted (rxn10299_c0), EC 2.4.1.52
   24 UDP-glucose + Myristoyllipoteichoic acid (n=24), linked, unsubstituted <-> 24 UDP + Myristoyllipoteichoic acid (n=24), linked, glucose substituted  (cytosol)
   Genes: WP_013240033.1

133. dTDP-6-deoxy-L-mannose:NADP+ 4-oxidoreductase (rxn03269_c0), EC 1.1.1.133
   NADP + GDP-L-rhamnose <-> NADPH + H+ + GDP-4-oxo-L-rhamnose  (cytosol)
   Genes: WP_013237216.1 or WP_013237239.1

134. N-Acetyl-D-glucosamine(anhydrous)N-Acetylmuramyl-tripeptide amidase (rxn08073_c0)
   H2O + N-Acetyl-D-glucosamine(anhydrous)N-Acetylmuramyl-tripeptide <-> L-alanine-D-glutamate-meso-2,6-diaminoheptanedioate + N-Acetyl-D-glucosamine(anhydrous)N-Acetylmuramic acid  (cytosol)
   Genes: WP_013237056.1 or WP_013240269.1 or WP_013238520.1 or WP_013239499.1 or WP_013237194.1 or WP_013237245.1 or WP_013236878.1 or WP_081442111.1 or WP_013237193.1 or WP_013238360.1 or WP_013240259.1 or WP_013238530.1 or WP_013239123.1 or WP_013239883.1 or WP_013238514.1 or WP_013237182.1

135. anhydrous-N-Acetylmuramyl-tripeptide amidase (rxn08123_c0)
   H2O + 1,6-anhydrous-N-Acetylmuramyl-tripeptide <-> L-alanine-D-glutamate-meso-2,6-diaminoheptanedioate + 1,6-anhydrous-N-Acetylmuramate  (cytosol)
   Genes: WP_013237056.1 or WP_013240269.1 or WP_013238520.1 or WP_013239499.1 or WP_013237194.1 or WP_013237245.1 or WP_013236878.1 or WP_081442111.1 or WP_013237193.1 or WP_013238360.1 or WP_013240259.1 or WP_013238530.1 or WP_013239123.1 or WP_013239883.1 or WP_013238514.1 or WP_013237182.1

136. anhydrous-N-Acetylmuramyl-tetrapeptide amidase (rxn08124_c0)
   H2O + 1,6-anhydrous-N-Acetylmuramyl-tetrapeptide <-> L-alanine-D-glutamate-meso-2,6-diaminoheptanedioate-D-alanine + 1,6-anhydrous-N-Acetylmuramate  (cytosol)
   Genes: WP_013237056.1 or WP_013240269.1 or WP_013238520.1 or WP_013239499.1 or WP_013237194.1 or WP_013237245.1 or WP_013236878.1 or WP_081442111.1 or WP_013237193.1 or WP_013238360.1 or WP_013240259.1 or WP_013238530.1 or WP_013239123.1 or WP_013239883.1 or WP_013238514.1 or WP_013237182.1

137. N-Acetyl-D-glucosamine(anhydrous)N-Acetylmuramyl-tetrapeptide amidase (rxn08076_c0)
   H2O + N-Acetyl-D-glucosamine(anhydrous)N-Acetylmuramyl-tetrapeptide <-> L-alanine-D-glutamate-meso-2,6-diaminoheptanedioate-D-alanine + N-Acetyl-D-glucosamine(anhydrous)N-Acetylmuramic acid  (cytosol)
   Genes: WP_013237056.1 or WP_013240269.1 or WP_013238520.1 or WP_013239499.1 or WP_013237194.1 or WP_013237245.1 or WP_013236878.1 or WP_081442111.1 or WP_013237193.1 or WP_013238360.1 or WP_013240259.1 or WP_013238530.1 or WP_013239123.1 or WP_013239883.1 or WP_013238514.1 or WP_013237182.1

138. isohexadecanoyl-Diacylglycerol kinase (rxn10258_c0), EC 2.7.1.107
   ATP + 1,2-Diisohexadecanoyl-sn-glycerol -> ADP + 1,2-diisohexadecanoyl-sn-glycerol 3-phosphate  (cytosol)
   Genes: WP_013237474.1

139. isohexadecanoyl-phosphatidate cytidylyltransferase (rxn10225_c0), EC 2.7.7.41
   CTP + 1,2-diisohexadecanoyl-sn-glycerol 3-phosphate -> PPi + H+ + CDP-1,2-diisohexadecanoylglycerol  (cytosol)
   Genes: WP_013237972.1

140. 1-Deoxy-D-xylulose kinase (rxn08380_c0), EC 2.7.1.-
   ATP + 1-Deoxy-D-xylulose -> ADP + H+ + 1-deoxy-D-xylulose5-phosphate  (cytosol)
   Genes: WP_023163266.1 or WP_013237822.1 or WP_041705090.1

141. isoheptadecanoyl-UDP-glucosyltransferase (monoglucosyl) (rxn10283_c0)
   UDP-glucose + 1,2-Diisoheptadecanoyl-sn-glycerol <-> UDP + Monoglucosyl-1,2 diisoheptadecanoylglycerol  (cytosol)
   Genes: WP_013236906.1

142. isoheptadecanoyl-UDP-glucosyltransferase (diglucosyl) (rxn10274_c0)
   UDP-glucose + Monoglucosyl-1,2 diisoheptadecanoylglycerol <-> UDP + Diglucosyl-1,2 diisoheptadecanoylglycerol  (cytosol)
   Genes: WP_013236906.1

143. 1-octadec-7-enoyl-sn-glycerol 3-phosphate O-acyltransferase (n-C18:1) (rxn08089_c0), EC 2.3.1.51
   H+ + Octadecenoyl-ACP + 1-octadec-11-enoyl-sn-glycerol 3-phosphate -> ACP + 1,2-dioctadec-11-enoyl-sn-glycerol 3-phosphate  (cytosol)
   Genes: WP_013237330.1 or WP_013240525.1

144. 13-methyl-3-hydroxy-tetra-decanoyl-ACP hydro-lyase (rxn05402_c0), EC 4.2.1.0
   13-methyl-3-hydroxy-tetra-decanoyl-ACP <-> H2O + 13-methyl-trans-tetra-dec-2-enoyl-ACP  (cytosol)
   Genes: WP_013240784.1

145. isoheptadecanoyl-Diacylglycerol kinase (rxn10253_c0), EC 2.7.1.107
   ATP + 1,2-Diisoheptadecanoyl-sn-glycerol <-> ADP + 1,2-diisoheptadecanoyl-sn-glycerol 3-phosphate  (cytosol)
   Genes: WP_013237474.1

146. isoheptadecanoyl-phosphatidate cytidylyltransferase (rxn10220_c0), EC 2.7.7.41
   CTP + 1,2-diisoheptadecanoyl-sn-glycerol 3-phosphate -> PPi + H+ + CDP-1,2-diisoheptadecanoylglycerol  (cytosol)
   Genes: WP_013237972.1

147. 3-hydroxyacyl-[acyl-carrier-protein] dehydratase (n-C18:0) (rxn07979_c0), EC 4.2.1.61
   R-3-Hydroxyoctadecanoyl-acyl-carrierprotein- <-> H2O + trans-octadec-2-enoyl-[acyl-carrier protein]  (cytosol)
   Genes: WP_013240784.1

148. enoyl-[acyl-carrier-protein] reductase (NADH) (n-C18:0) (rxn08396_c0), EC 1.3.1.9
   NADH + H+ + trans-octadec-2-enoyl-[acyl-carrier protein] <-> NAD + Octadecanoyl-ACP  (cytosol)
   Genes: WP_013240789.1

149. teichuronic acid (n=45), unlinked, GalNAc-GlcA repeated (rxn09996_c0)
   45 UDPglucuronate + 45 UDP-N-acetyl-D-galactosamine <-> 45 UDP + 45 UMP + teichuronic acid (GlcA + GalNac, 45 repeating unit)  (cytosol)
   Genes: WP_013240045.1

150. 3-Oxooctodecanoyl-ACP:malonyl-[acyl-carrier-protein] C-acyltransferase (decarboxylating) (rxn05460_c0), EC 2.3.1.0
   hexadecanoyl-acp + Malonyl-acyl-carrierprotein- -> CO2 + ACP + 3-Oxooctodecanoyl-ACP  (cytosol)
   Genes: WP_013240786.1

151. 3-Hydroxyoctodecanoyl-ACP:NADP+ oxidoreductase (rxn05461_c0), EC 1.1.1.0
   NADPH + H+ + 3-Oxooctodecanoyl-ACP <-> NADP + 3-Hydroxyoctodecanoyl-ACP  (cytosol)
   Genes: WP_013240787.1 or WP_013240118.1

152. trans-Octodec-2-enoyl-ACP hydro-lyase (rxn05462_c0), EC 4.2.1.0
   3-Hydroxyoctodecanoyl-ACP <-> H2O + trans-Octodec-2-enoyl-ACP  (cytosol)
   Genes: WP_013240784.1

153. trans-Octodec-2-enoyl-ACP:NAD+ oxidoreductase (A-specific) (rxn05464_c0), EC 1.3.1.0
   NADH + H+ + trans-Octodec-2-enoyl-ACP -> NAD + Octodecanoyl-ACP  (cytosol)

154. isopentadecanoyl-lipoteichoic acid synthesis (n=24), linked, N-acetylglucosamine substituted (rxn10313_c0), EC 2.7.8.-
   24 UDP-N-acetylglucosamine + Isopentadecanoyllipoteichoic acid (n=24), linked, unsubstituted <-> 24 UDP + Isopentadecanoyllipoteichoic acid (n=24), linked, N-acetyl-D-glucosamine  (cytosol)
   Genes: WP_013236924.1

155. anteisopentadecanoyl-Diacylglycerol kinase (rxn10257_c0), EC 2.7.1.107
   ATP + 1,2-Dianteisopentadecanoyl-sn-glycerol <-> ADP + 1,2-dianteisopentadecanoyl-sn-glycerol 3-phosphate  (cytosol)
   Genes: WP_013237474.1

156. anteisopentadecanoyl-phosphatidate cytidylyltransferase (rxn10224_c0), EC 2.7.7.41
   CTP + 1,2-dianteisopentadecanoyl-sn-glycerol 3-phosphate -> PPi + H+ + CDP-1,2-dianteisopentadecanoylglycerol  (cytosol)
   Genes: WP_013237972.1

157. D-glucose aldose-ketose-isomerase (rxn00223_c0), EC 5.3.1.5
   D-Glucose <-> D-Fructose  (cytosol)
   Genes: WP_013238479.1

158. 9-methyl-3-hydroxy-decanoyl-ACP hydro-lyase (rxn05394_c0), EC 4.2.1.0
   9-methyl-3-hydroxy-decanoyl-ACP <-> H2O + 9-methyl-trans-dec-2-enoyl-ACP  (cytosol)
   Genes: WP_013240784.1

159. D-mannose-6-phosphate aldose-ketose-isomerase (rxn00559_c0), EC 5.3.1.8
   D-mannose-6-phosphate <-> D-fructose-6-phosphate  (cytosol)
   Genes: WP_013237236.1 or WP_013237213.1 or WP_013240542.1

160. D-glucose-6-phosphate aldose-ketose-isomerase (rxn00558_c0), EC 5.3.1.9
   D-glucose-6-phosphate <-> D-fructose-6-phosphate  (cytosol)
   Genes: WP_013240317.1

161. isotetradecanoyl-lipoteichoic acid synthesis (n=24), linked, glucose substituted (rxn10303_c0), EC 2.4.1.52
   24 UDP-glucose + Isotetradecanoyllipoteichoic acid (n=24), linked, unsubstituted <-> 24 UDP + Isotetradecanoyllipoteichoic acid (n=24), linked, glucose substituted  (cytosol)
   Genes: WP_013240033.1

162. Glycolate oxidase (rxn08655_c0)
   Glycolate + Ubiquinone-8 <-> Glyoxalate + Ubiquinol-8  (cytosol)
   Genes: WP_013238689.1 or WP_013237273.1 or WP_013238807.1 or WP_013238055.1 or WP_013238967.1

163. RXN-13329 (rxn23589_c0)
   NH3 + Glyoxalate -> H2O + Iminoglycine  (cytosol)

164. PPTT (rxn03892_c0), EC 2.5.1.-, 2.5.1.33
   Isopentenyldiphosphate + pendp -> PPi + H+ + all-trans-Hexaprenyl diphosphate  (cytosol)
   Genes: WP_013237807.1 or WP_013240620.1

165. trans-hexaprenyltranstransferase (rxn03891_c0), EC 2.5.1.-, 2.5.1.30
   Isopentenyldiphosphate + all-trans-Hexaprenyl diphosphate -> PPi + H+ + all-trans-Heptaprenyl diphosphate  (cytosol)
   Genes: WP_013237807.1 and WP_013240620.1

166. isohexadecanoyl-UDP-glucosyltransferase (monoglucosyl) (rxn10288_c0)
   UDP-glucose + 1,2-Diisohexadecanoyl-sn-glycerol <-> UDP + Monoglucosyl-1,2 diisohexadecanoylglycerol  (cytosol)
   Genes: WP_013236906.1

167. isohexadecanoyl-UDP-glucosyltransferase (diglucosyl) (rxn10279_c0)
   UDP-glucose + Monoglucosyl-1,2 diisohexadecanoylglycerol <-> UDP + Diglucosyl-1,2 diisohexadecanoylglycerol  (cytosol)
   Genes: WP_013236906.1

168. palmitoyl-UDP-glucosyltransferase (monoglucosyl) (rxn10280_c0)
   UDP-glucose + 1,2-Diacyl-sn-glycerol dihexadecanoyl <-> UDP + Monoglucosyl-1,2 dipalmitoylglycerol  (cytosol)
   Genes: WP_013236906.1

169. palmitoyl-UDP-glucosyltransferase (diglucosyl) (rxn10271_c0)
   UDP-glucose + Monoglucosyl-1,2 dipalmitoylglycerol <-> UDP + Diglucosyl-1,2 dipalmitoylglycerol  (cytosol)
   Genes: WP_013236906.1

170. isohexadecanoyl-lipoteichoic acid synthesis (n=24), linked, glucose substituted (rxn10306_c0), EC 2.4.1.52
   24 UDP-glucose + Isohexadecanoyllipoteichoic acid (n=24), linked, unsubstituted <-> 24 UDP + Isohexadecanoyllipoteichoic acid (n=24), linked, glucose substituted  (cytosol)
   Genes: WP_013240033.1

171. Dihydrolipoamide:NAD+ oxidoreductase (rxn01241_c0), EC 1.8.1.4
   NAD + Dihydrolipoamide <-> NADH + H+ + Lipoamide  (cytosol)
   Genes: WP_013240364.1

172. Glycolate oxidase (rxn08656_c0)
   Glycolate + Menaquinone 8 -> Glyoxalate + Menaquinol 8  (cytosol)
   Genes: WP_013238689.1 or WP_013237273.1 or WP_013238807.1 or WP_013238055.1 or WP_013238967.1

173. isohexadecanoyl-lipoteichoic acid synthesis (n=24), linked, N-acetylglucosamine substituted (rxn10315_c0), EC 2.7.8.-
   24 UDP-N-acetylglucosamine + Isohexadecanoyllipoteichoic acid (n=24), linked, unsubstituted <-> 24 UDP + Isohexadecanoyllipoteichoic acid (n=24), linked, N-acetyl-D-glucosamine  (cytosol)
   Genes: WP_013236924.1

174. murein D,D-endopeptidase (murein4px4px4p) (periplasm) (rxn08898_c0)
   H2O + three disacharide linked murein units (tetrapeptide crosslinked tetrapeptide (A2pm->D-ala) & tetrapeptide corsslinked tetrapeptide (A2pm->D-ala)) (middle of chain) <-> three disacharide linked murein units (tetrapeptide crosslinked tetrapeptide (A2pm->D-ala), one uncrosslinked tetrapaptide) (middle of chain)  (cytosol)
   Genes: WP_013237798.1 or WP_013238006.1 or WP_013238101.1 or WP_013238233.1 or WP_013237414.1 or WP_029170125.1

175. diacylglycerol kinase (n-C12:0) (rxn08294_c0), EC 2.7.1.107
   ATP + 1,2-Diacyl-sn-glycerol didodecanoyl -> ADP + 1,2-didodecanoyl-sn-glycerol 3-phosphate  (cytosol)
   Genes: WP_013237474.1

176. CDP-diacylglycerol synthetase (n-C12:0) (rxn08306_c0), EC 2.7.7.41
   CTP + 1,2-didodecanoyl-sn-glycerol 3-phosphate -> PPi + H+ + CDP-1,2-didodecanoylglycerol  (cytosol)
   Genes: WP_013237972.1

177. isopentadecanoyl-UDP-glucosyltransferase (monoglucosyl) (rxn10286_c0)
   UDP-glucose + 1,2-Diisopentadecanoyl-sn-glycerol <-> UDP + Monoglucosyl-1,2 diisopentadecanoylglycerol  (cytosol)
   Genes: WP_013236906.1

178. isopentadecanoyl-UDP-glucosyltransferase (diglucosyl) (rxn10277_c0)
   UDP-glucose + Monoglucosyl-1,2 diisopentadecanoylglycerol <-> UDP + Diglucosyl-1,2 diisopentadecanoylglycerol  (cytosol)
   Genes: WP_013236906.1

179. 3-hydroxyacyl-[acyl-carrier-protein] dehydratase (n-C14:1) (rxn07977_c0), EC 4.2.1.61
   (R)-3-hydroxy-cis-myristol-7-eoyl-[acyl-carrier protein] <-> H2O + trans-3-cis-7-myristoleoyl-[acyl-carrier protein]  (cytosol)
   Genes: WP_013240784.1

180. Acetamide amidohydrolase (rxn00231_c0), EC 3.5.1.4
   H2O + Acetamide -> NH3 + Acetate  (cytosol)
   Genes: WP_013238789.1

181. myristoyl-UDP-glucosyltransferase (monoglucosyl) (rxn10281_c0)
   UDP-glucose + 1,2-Diacyl-sn-glycerol ditetradecanoyl <-> UDP + Monoglucosyl-1,2 dimyristoylglycerol  (cytosol)
   Genes: WP_013236906.1

182. myristoyl-UDP-glucosyltransferase (diglucosyl) (rxn10272_c0)
   UDP-glucose + Monoglucosyl-1,2 dimyristoylglycerol <-> UDP + Diglucosyl-1,2 dimyristoylglycerol  (cytosol)
   Genes: WP_013236906.1

183. myristoyl-lipoteichoic acid synthesis (n=24), linked, N-acetylglucosamine substituted (rxn10308_c0), EC 2.7.8.-
   24 UDP-N-acetylglucosamine + Myristoyllipoteichoic acid (n=24), linked, unsubstituted <-> 24 UDP + Myristoyllipoteichoic acid (n=24), linked, N-acetyl-D-glucosamine  (cytosol)
   Genes: WP_013236924.1

184. Cobalt-precorrin-2 C(20)-methyltransferase (rxn04046_c0), EC 2.1.1.151
   S-Adenosyl-L-methionine + 2 H+ + Cobalt-precorrin 2 <-> S-Adenosyl-homocysteine + Cobalt-precorrin 3  (cytosol)
   Genes: WP_041705537.1

185. isotetradecanoyl-Diacylglycerol kinase (rxn10255_c0), EC 2.7.1.107
   ATP + 1,2-Diisotetradecanoyl-sn-glycerol <-> ADP + 1,2-diisotetradecanoyl-sn-glycerol 3-phosphate  (cytosol)
   Genes: WP_013237474.1

186. isotetradecanoyl-phosphatidate cytidylyltransferase (rxn10222_c0), EC 2.7.7.41
   CTP + 1,2-diisotetradecanoyl-sn-glycerol 3-phosphate -> PPi + H+ + CDP-1,2-diisotetradecanoylglycerol  (cytosol)
   Genes: WP_013237972.1

187. isotetradecanoyl-lipoteichoic acid synthesis (n=24), linked, N-acetylglucosamine substituted (rxn10312_c0), EC 2.7.8.-
   24 UDP-N-acetylglucosamine + Isotetradecanoyllipoteichoic acid (n=24), linked, unsubstituted <-> 24 UDP + Isotetradecanoyllipoteichoic acid (n=24), linked, N-acetyl-D-glucosamine  (cytosol)
   Genes: WP_013236924.1

188. Nucleoside triphosphate pyrophosphorylase (dttp) (rxn09014_c0), EC 3.6.1.-
   H2O + TTP -> PPi + 2 H+ + dTMP  (cytosol)
   Genes: WP_013240740.1

189. diacylglycerol kinase (n-C14:0) (rxn08295_c0), EC 2.7.1.107
   ATP + 1,2-Diacyl-sn-glycerol ditetradecanoyl -> ADP + 1,2-ditetradecanoyl-sn-glycerol 3-phosphate  (cytosol)
   Genes: WP_013237474.1

190. 4-(phosphonooxy)threonine:NAD oxidoreductase (rxn11663_c0), EC 1.1.1.262
   NAD + 4-(Phosphonooxy)-threonine -> NADH + CO2 + 3-Amino-2-oxopropyl phosphate  (cytosol)
   Genes: WP_013237067.1 or WP_013240443.1

191. diacylglycerol kinase (n-C16:1) (rxn08298_c0), EC 2.7.1.107
   ATP + 1,2-Diacyl-sn-glycerol dihexadec-9-enoyl -> ADP + 1,2-dihexadec-9-enoyl-sn-glycerol 3-phosphate  (cytosol)
   Genes: WP_013237474.1

192. CDP-diacylglycerol synthetase (n-C16:1) (rxn08310_c0), EC 2.7.7.41
   CTP + 1,2-dihexadec-9-enoyl-sn-glycerol 3-phosphate -> PPi + H+ + CDP-1,2-dihexadec-9-enoylglycerol  (cytosol)
   Genes: WP_013237972.1

193. rxn42230_c0, EC 2.5.1.17
   2 ATP + Reduced-Flavoproteins + 2 Cbi(II) <-> 3 H+ + 2 Triphosphate + 2 Adenosyl cobinamide + Oxidized-Flavoproteins  (cytosol)
   Genes: WP_013239812.1 or WP_013240570.1 or WP_013237855.1

194. adenylate kinase (Inorganic triphosphate) (rxn10052_c0)
   AMP + Triphosphate <-> ADP + PPi  (cytosol)
   Genes: WP_013240671.1

195. acetyl-CoA:corrinoid protein O-acetyltransferase (rxn12080_c0), EC 2.3.1.169
   Acetyl-CoA + 2 H+ + Corrinoid <-> CoA + CO + Methylcorrinoid  (cytosol)
   Genes: WP_013240359.1

196. rxn04132 (rxn04132_c0)
   H2O + 5-Hydroxyisourate -> CO2 + H+ + (R)-Allantoin  (cytosol)

197. rxn04133 (rxn04133_c0)
   H2O + 5-Hydroxyisourate -> CO2 + H+ + Allantoin  (cytosol)

198. Allantoin amidohydrolase (rxn01748_c0), EC 3.5.2.5
   H2O + Allantoin <-> Allantoate  (cytosol)
   Genes: WP_013238194.1 or WP_013238195.1

199. enterobactin Fe(III) binding (spontaneous) (rxn08502_e0)
   Enterobactin + fe3 -> Fe-enterochlin  (extracellular)

200. DNA synthesis (rxn05294_c0)
   0.516638 dATP + 0.516638 dGTP + 0.516638 dCTP + 0.516638 TTP -> DNA + 2.06655 PPi  (cytosol)
   Genes: (WP_013237965.1 and WP_013236715.1 and (WP_041705189.1 or WP_013240841.1 or WP_013237680.1) and WP_013237006.1 and WP_013237795.1 and WP_174377515.1 and WP_013240739.1 and WP_013237920.1 and WP_023162895.1 and WP_013236721.1 and WP_013237794.1 and WP_013236716.1 and WP_013237950.1 and WP_013236831.1 and WP_013236787.1) or WP_013237486.1 or WP_013239706.1

201. mRNA synthesis (rxn05295_c0)
   0.524959 ATP + 0.647183 GTP + 0.398729 CTP + 0.430787 UTP -> mRNA + 2.00166 PPi  (cytosol)
   Genes: (WP_013240699.1 or WP_013240698.1) and WP_013240859.1 and WP_013237948.1 and WP_029170021.1 and WP_013239599.1 and WP_013240666.1 and (WP_013240699.1 or WP_013240698.1) and WP_013237977.1

202. O-Succinylbenzoyl-CoA 1,4-dihydroxy-2-naphthoate-lyase (rxn02898_c0), EC 4.1.3.36
   Succinylbenzoyl-CoA -> CoA + 1-4-Dihydroxy-2-naphthoate  (cytosol)

203. TECA4S (rxn10197_c0)
   H2O + 30 UDP-glucose + 30 UDP-N-acetyl-D-galactosamine -> 30 UDP + 30 H+ + 30 UMP + tcam  (cytosol)

204. Adenosine 3',5'-bisphosphate 3'-phosphohydrolase (rxn00137_c0), EC 3.1.3.7
   H2O + Adenosine 3-5-bisphosphate -> Phosphate + AMP  (cytosol)

205. CDP-glycerol:poly(glycerophosphate) glycerophosphotransferase (rxn10192_c0), EC 2.7.8.12
   45 CDPglycerol + N-Acetyl-beta-D-mannosaminyl-1,4-N-acetyl-D- glucosaminyldiphosphoundecaprenol -> 45 CMP + 45 H+ + Prenol-45n teichoic acid  (cytosol)

206. Poly(glycerol-phosphate) alpha-glucosyltransferase (rxn10193_c0), EC 2.4.1.52
   45 UDP-glucose + Prenol-45n teichoic acid <-> 45 UDP + Prenol-45n teichoic acid-glucose substituted  (cytosol)
   Genes: WP_013240033.1

207. riboflavin synthase alpha chain (rxn11279_c0)
   5-Amino-6--5-phosphoribitylaminouracil + 4--1-D-Ribitylamino-5-aminouracil -> Phosphate + 2 6-7-Dimethyl-8--1-D-ribityllumazine  (cytosol)

208. 3-oxoacyl-[acyl-carrier-protein] reductase (rxn12940_c0)
   NADPH + H+ + 3-oxooctanoyl-acp -> 3-hydroxyoctanoyl-acp + NADP  (cytosol)

209. 3-hydroxyacyl-[acyl-carrier-protein] dehydrase (rxn12929_c0)
   3-hydroxyoctanoyl-acp -> H2O + (2E)-Octenoyl-[acp]  (cytosol)

210. 3-oxoacyl-[acyl-carrier-protein] reductase (rxn12939_c0)
   NADPH + H+ + 3-Oxohexanoyl-[acp] -> 3-hydroxyhexanoyl-acp + NADP  (cytosol)

211. 3-hydroxyacyl-[acyl-carrier-protein] dehydrase (rxn12928_c0)
   3-hydroxyhexanoyl-acp -> H2O + (2E)-Hexenoyl-[acp]  (cytosol)

212. 3-oxoacyl-[acyl-carrier-protein] reductase (rxn12944_c0)
   NADPH + H+ + 3-oxohexadecanoyl-acp -> 3-hydroxypalmitoyl-acp + NADP  (cytosol)

213. 3-hydroxyacyl-thioester dehydratase (rxn12994_c0)
   3-hydroxypalmitoyl-acp -> H2O + (2E)-Hexadecenoyl-[acp]  (cytosol)

214. 3-oxoacyl-[acyl-carrier-protein] reductase (rxn12943_c0)
   NADPH + H+ + 3-oxotetradecanoyl-acp -> 3-hydroxytetradecanoyl-acp + NADP  (cytosol)

215. 3-hydroxyacyl-[acyl-carrier-protein] dehydrase (rxn12934_c0)
   3-hydroxytetradecanoyl-acp -> H2O + (2E)-Tetradecenoyl-[acp]  (cytosol)

216. 3-oxoacyl-[acyl-carrier-protein] reductase (rxn12942_c0)
   NADPH + H+ + 3-oxododecanoyl-acp -> NADP + 3-hydroxydodecanoyl-acp  (cytosol)

217. 3-hydroxyacyl-[acyl-carrier-protein] dehydrase (rxn12932_c0)
   3-hydroxydodecanoyl-acp -> H2O + (2E)-Dodecenoyl-[acp]  (cytosol)

218. 3-oxoacyl-[acyl-carrier-protein] reductase (rxn12941_c0)
   NADPH + H+ + 3-oxodecanoyl-acp -> NADP + 3-hydroxydecanoyl-acp  (cytosol)

219. 3-hydroxyacyl-[acyl-carrier-protein] dehydrase (rxn12930_c0)
   3-hydroxydecanoyl-acp -> H2O + (2E)-Decenoyl-[acp]  (cytosol)

220. uridine phosphorylase (rxn11285_c0)
   Phosphate + Deoxyuridine -> Uracil + Ribose 1-phosphate  (cytosol)

221. 4-amino-2-methyl-5-phosphomethylpyrimidine synthetase (rxn10095_c0)
   H2O + AIR -> 2 Formate + 4 H+ + 4-Amino-5-phosphomethyl-2-methylpyrimidine  (cytosol)

222. RXN-7678 (rxn30917_c0)
   NADP + Chlorophyll b -> NADPH + O2 + 7(1)-Hydroxychlorophyll a  (cytosol)

223. rxn47493_c0
   NH3 + phosphoribulosylformimino-AICAR-phosphate -> H2O + H+ + D-erythro-imidazol-glycerol-phosphate + AICAR  (cytosol)

224. biotin-carboxyl-carrier-protein:carbon-dioxide ligase (ADP-forming) (rxn06672_c0), EC 6.3.4.14
   ATP + H2CO3 + Holo-[carboxylase] -> ADP + Phosphate + H+ + Carboxybiotin-carboxyl-carrier protein  (cytosol)
   Genes: WP_013240785.1 and WP_013239314.1 and WP_013240783.1

225. Acetyl-CoA:carbon-dioxide ligase (ADP-forming) (rxn06673_c0), EC 6.4.1.2
   Acetyl-CoA + Carboxybiotin-carboxyl-carrier protein -> Malonyl-CoA + Holo-[carboxylase]  (cytosol)
   Genes: WP_013240781.1 and WP_013240782.1

226. Glycolate oxidase (rxn08657_c0)
   Glycolate + 2-Demethylmenaquinone 8 -> Glyoxalate + 2-Demethylmenaquinol 8  (cytosol)
   Genes: WP_013238689.1 or WP_013237273.1 or WP_013238807.1 or WP_013238055.1 or WP_013238967.1

227. fumarate reductase (rxn08528_c0), EC 1.3.99.1
   Fumarate + 2-Demethylmenaquinol 8 -> Succinate + 2-Demethylmenaquinone 8  (cytosol)